# Metabolic pathways - Candidatus Desulfobacillus denitrificans (part 2 of 8)
KEGG pathway ddz01100
Organism: Candidatus Desulfobacillus denitrificans (Prokaryotes > Bacteria > Betaproteobacteria > Desulfobacillus)
Derived from the reference map by orthology, which does not show that the pathway is active here.

Heme biosynthesis, plants and bacteria, glutamate => heme (module M00121, complete in this genome)
8. Coproporphyrinogen III <=> Protoporphyrinogen IX. Coproporphyrinogen III + Oxygen <=> Protoporphyrinogen IX + 2 CO2 + 2 H2O (R03220, EC 1.3.3.3). Catalysed by coproporphyrinogen III oxidase: DSYM_25190. Alternatively: Coproporphyrinogen III + 2 S-Adenosyl-L-methionine <=> Protoporphyrinogen IX + 2 CO2 + 2 L-Methionine + 2 5'-Deoxyadenosine (R06895, EC 1.3.98.3). Catalysed by oxygen-independent coproporphyrinogen III oxidase: DSYM_22300.
9. Protoporphyrinogen IX <=> Protoporphyrin. Protoporphyrinogen IX + 3 Acceptor <=> Protoporphyrin + 3 Reduced acceptor (R12605, EC 1.3.99.-). Catalysed by protoporphyrinogen IX oxidase: DSYM_28590.
10. Protoporphyrin <=> Heme. Protoporphyrin + Fe2+ <=> Heme + 2 H+ (R00310, EC 4.98.1.1). Catalysed by protoporphyrin/coproporphyrin ferrochelatase: DSYM_20730.

Glycolysis (Embden-Meyerhof pathway), glucose => pyruvate (module M00001, complete in this genome)
1. alpha-D-Glucose <=> alpha-D-Glucose 6-phosphate. ATP + alpha-D-Glucose <=> ADP + alpha-D-Glucose 6-phosphate (R01786, EC 2.7.1.2). Catalysed by glucokinase: DSYM_04450.
2. alpha-D-Glucose 6-phosphate <=> D-Fructose 6-phosphate. Reaction R13199 (DSYM_10350), as in step 9 of module M00004.
3. D-Fructose 6-phosphate <=> D-Fructose 1,6-bisphosphate. ATP + D-Fructose 6-phosphate <=> ADP + D-Fructose 1,6-bisphosphate (R00756, EC 2.7.1.11). Catalysed by ATP-dependent phosphofructokinase / diphosphate-dependent phosphofructokinase: DSYM_10110.
4. D-Fructose 1,6-bisphosphate <=> Glycerone phosphate + D-Glyceraldehyde 3-phosphate (R01068, EC 4.1.2.13). Catalysed by fructose-bisphosphate aldolase, class II: DSYM_24980; fructose-bisphosphate aldolase, class I: DSYM_04380.
5. Glycerone phosphate <=> D-Glyceraldehyde 3-phosphate. D-Glyceraldehyde 3-phosphate <=> Glycerone phosphate (R01015, EC 5.3.1.1). Catalysed by triosephosphate isomerase (TIM): DSYM_20560.
6. D-Glyceraldehyde 3-phosphate <=> 3-Phospho-D-glyceroyl phosphate. D-Glyceraldehyde 3-phosphate + Orthophosphate + NAD+ <=> 3-Phospho-D-glyceroyl phosphate + NADH + H+ (R01061, EC 1.2.1.12). Catalysed by glyceraldehyde 3-phosphate dehydrogenase (phosphorylating): DSYM_24950.
7. 3-Phospho-D-glyceroyl phosphate <=> 3-Phospho-D-glycerate. ATP + 3-Phospho-D-glycerate <=> ADP + 3-Phospho-D-glyceroyl phosphate (R01512, EC 2.7.2.3). Catalysed by phosphoglycerate kinase: DSYM_24960.
8. 3-Phospho-D-glycerate <=> 2-Phospho-D-glycerate. 2-Phospho-D-glycerate <=> 3-Phospho-D-glycerate (R01518, EC 5.4.2.11). Catalysed by 2,3-bisphosphoglycerate-dependent phosphoglycerate mutase: DSYM_04650; 2,3-bisphosphoglycerate-dependent phosphoglycerate mutase: DSYM_04550.
9. 2-Phospho-D-glycerate <=> Phosphoenolpyruvate. 2-Phospho-D-glycerate <=> Phosphoenolpyruvate + H2O (R00658, EC 4.2.1.11). Catalysed by enolase 1/2/3: DSYM_12280.
10. Phosphoenolpyruvate <=> Pyruvate. ATP + Pyruvate <=> ADP + Phosphoenolpyruvate (R00200, EC 2.7.1.40). Catalysed by pyruvate kinase: DSYM_17640, DSYM_24970.

Lysine biosynthesis, succinyl-DAP pathway, aspartate => lysine (module M00016, complete in this genome)
1. L-Aspartate <=> 4-Phospho-L-aspartate. ATP + L-Aspartate <=> ADP + 4-Phospho-L-aspartate (R00480, EC 2.7.2.4). Catalysed by aspartate kinase: DSYM_17010.
2. 4-Phospho-L-aspartate <=> L-Aspartate 4-semialdehyde. L-Aspartate 4-semialdehyde + Orthophosphate + NADP+ <=> 4-Phospho-L-aspartate + NADPH + H+ (R02291, EC 1.2.1.11). Catalysed by aspartate-semialdehyde dehydrogenase: DSYM_10500.
3. L-Aspartate 4-semialdehyde <=> (2S,4S)-4-Hydroxy-2,3,4,5-tetrahydrodipicolinate. L-Aspartate 4-semialdehyde + Pyruvate <=> (2S,4S)-4-Hydroxy-2,3,4,5-tetrahydrodipicolinate + H2O (R10147, EC 4.3.3.7). Catalysed by 4-hydroxy-tetrahydrodipicolinate synthase: DSYM_17110.
4. (2S,4S)-4-Hydroxy-2,3,4,5-tetrahydrodipicolinate <=> 2,3,4,5-Tetrahydrodipicolinate. 2,3,4,5-Tetrahydrodipicolinate + NAD+ + H2O <=> (2S,4S)-4-Hydroxy-2,3,4,5-tetrahydrodipicolinate + NADH + H+ (R04198, EC 1.17.1.8). Catalysed by 4-hydroxy-tetrahydrodipicolinate reductase: DSYM_20660. Alternatively: 2,3,4,5-Tetrahydrodipicolinate + NADP+ + H2O <=> (2S,4S)-4-Hydroxy-2,3,4,5-tetrahydrodipicolinate + NADPH + H+ (R04199, EC 1.17.1.8). Catalysed by 4-hydroxy-tetrahydrodipicolinate reductase: DSYM_20660.
5. 2,3,4,5-Tetrahydrodipicolinate <=> N-Succinyl-2-L-amino-6-oxoheptanedioate. Succinyl-CoA + 2,3,4,5-Tetrahydrodipicolinate + H2O <=> CoA + N-Succinyl-2-L-amino-6-oxoheptanedioate (R04365, EC 2.3.1.117). Catalysed by 2,3,4,5-tetrahydropyridine-2,6-dicarboxylate N-succinyltransferase: DSYM_16170.
6. N-Succinyl-2-L-amino-6-oxoheptanedioate <=> N-Succinyl-LL-2,6-diaminoheptanedioate. N-Succinyl-LL-2,6-diaminoheptanedioate + 2-Oxoglutarate <=> N-Succinyl-2-L-amino-6-oxoheptanedioate + L-Glutamate (R04475, EC 2.6.1.17). Catalysed by acetylornithine/N-succinyldiaminopimelate aminotransferase: DSYM_10200; N-succinyldiaminopimelate aminotransferase: DSYM_16160.
7. N-Succinyl-LL-2,6-diaminoheptanedioate <=> LL-2,6-Diaminoheptanedioate. N-Succinyl-LL-2,6-diaminoheptanedioate + H2O <=> Succinate + LL-2,6-Diaminoheptanedioate (R02734, EC 3.5.1.18). Catalysed by succinyl-diaminopimelate desuccinylase: DSYM_16190.
8. LL-2,6-Diaminoheptanedioate <=> meso-2,6-Diaminoheptanedioate (R02735, EC 5.1.1.7). Catalysed by diaminopimelate epimerase: DSYM_27340.
9. meso-2,6-Diaminoheptanedioate <=> L-Lysine. meso-2,6-Diaminoheptanedioate <=> L-Lysine + CO2 (R00451, EC 4.1.1.20). Catalysed by diaminopimelate decarboxylase: DSYM_27180.

Histidine biosynthesis, PRPP => histidine (module M00026, complete in this genome)
1. 5-Phospho-alpha-D-ribose 1-diphosphate <=> 1-(5-Phospho-D-ribosyl)-ATP. 1-(5-Phospho-D-ribosyl)-ATP + Diphosphate <=> ATP + 5-Phospho-alpha-D-ribose 1-diphosphate (R01071, EC 2.4.2.17). Catalysed by ATP phosphoribosyltransferase: DSYM_06200, DSYM_18150; ATP phosphoribosyltransferase regulatory subunit: DSYM_10940.
2. 1-(5-Phospho-D-ribosyl)-ATP <=> Phosphoribosyl-AMP. 1-(5-Phospho-D-ribosyl)-ATP + H2O <=> Phosphoribosyl-AMP + Diphosphate (R04035, EC 3.6.1.31). Catalysed by phosphoribosyl-ATP pyrophosphohydrolase: DSYM_23940.
3. Phosphoribosyl-AMP <=> 5-(5-Phospho-D-ribosylaminoformimino)-1-(5-phosphoribosyl)-imidazole-4-carboxamide. Phosphoribosyl-AMP + H2O <=> 5-(5-Phospho-D-ribosylaminoformimino)-1-(5-phosphoribosyl)-imidazole-4-carboxamide (R04037, EC 3.5.4.19). Catalysed by phosphoribosyl-AMP cyclohydrolase: DSYM_23950.
4. 5-(5-Phospho-D-ribosylaminoformimino)-1-(5-phosphoribosyl)-imidazole-4-carboxamide <=> N-(5'-Phospho-D-1'-ribulosylformimino)-5-amino-1-(5''-phospho-D-ribosyl)-4-imidazolecarboxamide (R04640, EC 5.3.1.16). Catalysed by phosphoribosylformimino-5-aminoimidazole carboxamide ribotide isomerase: DSYM_23970, DSYM_25730.
5. N-(5'-Phospho-D-1'-ribulosylformimino)-5-amino-1-(5''-phospho-D-ribosyl)-4-imidazolecarboxamide <=> D-erythro-1-(Imidazol-4-yl)glycerol 3-phosphate. N-(5'-Phospho-D-1'-ribulosylformimino)-5-amino-1-(5''-phospho-D-ribosyl)-4-imidazolecarboxamide + L-Glutamine <=> D-erythro-1-(Imidazol-4-yl)glycerol 3-phosphate + 1-(5'-Phosphoribosyl)-5-amino-4-imidazolecarboxamide + L-Glutamate (R04558, EC 4.3.2.10). Catalysed by imidazole glycerol-phosphate synthase subunit HisF: DSYM_23960; imidazole glycerol-phosphate synthase subunit HisH: DSYM_23980.
6. D-erythro-1-(Imidazol-4-yl)glycerol 3-phosphate <=> 3-(Imidazol-4-yl)-2-oxopropyl phosphate. D-erythro-1-(Imidazol-4-yl)glycerol 3-phosphate <=> 3-(Imidazol-4-yl)-2-oxopropyl phosphate + H2O (R03457, EC 4.2.1.19). Catalysed by imidazoleglycerol-phosphate dehydratase: DSYM_23990.
7. 3-(Imidazol-4-yl)-2-oxopropyl phosphate <=> L-Histidinol phosphate. L-Histidinol phosphate + 2-Oxoglutarate <=> 3-(Imidazol-4-yl)-2-oxopropyl phosphate + L-Glutamate (R03243, EC 2.6.1.9). Catalysed by histidinol-phosphate aminotransferase: DSYM_20070, DSYM_24000.
8. L-Histidinol phosphate <=> L-Histidinol. Reaction R03013. No gene is listed for this step.
9. L-Histidinol <=> L-Histidinal. L-Histidinol + NAD+ <=> L-Histidinal + NADH + H+ (R03012, EC 1.1.1.23). Catalysed by histidinol dehydrogenase: DSYM_06210.
10. L-Histidinal <=> L-Histidine. L-Histidinal + H2O + NAD+ <=> L-Histidine + NADH + H+ (R01163, EC 1.1.1.23). Catalysed by histidinol dehydrogenase: DSYM_06210.

Gluconeogenesis, oxaloacetate => fructose-6P (module M00003, complete in this genome)
1. Oxaloacetate <=> Phosphoenolpyruvate. GTP + Oxaloacetate <=> GDP + Phosphoenolpyruvate + CO2 (R00431, EC 4.1.1.32). Catalysed by phosphoenolpyruvate carboxykinase (GTP): DSYM_07080. Alternatively: ITP + Oxaloacetate <=> IDP + Phosphoenolpyruvate + CO2 (R00726, EC 4.1.1.32). Catalysed by phosphoenolpyruvate carboxykinase (GTP): DSYM_07080.
2. Phosphoenolpyruvate <=> 2-Phospho-D-glycerate. Reaction R00658 (DSYM_12280), as in step 9 of module M00001.
3. 2-Phospho-D-glycerate <=> 3-Phospho-D-glycerate. Reaction R01518 (DSYM_04650, DSYM_04550), as in step 8 of module M00001.
4. 3-Phospho-D-glycerate <=> 3-Phospho-D-glyceroyl phosphate. Reaction R01512 (DSYM_24960), as in step 7 of module M00001.
5. 3-Phospho-D-glyceroyl phosphate <=> D-Glyceraldehyde 3-phosphate. Reaction R01061 (DSYM_24950), as in step 6 of module M00001.
6. D-Glyceraldehyde 3-phosphate <=> Glycerone phosphate. Reaction R01015 (DSYM_20560), as in step 5 of module M00001.
7. Glycerone phosphate + D-Glyceraldehyde 3-phosphate <=> D-Fructose 1,6-bisphosphate. Reaction R01068 (DSYM_24980, DSYM_04380), as in step 4 of module M00001.
8. D-Fructose 1,6-bisphosphate <=> D-Fructose 6-phosphate. D-Fructose 1,6-bisphosphate + H2O <=> D-Fructose 6-phosphate + Orthophosphate (R00762, EC 3.1.3.11). Catalysed by fructose-1,6-bisphosphatase I: DSYM_05320.

Siroheme biosynthesis, glutamyl-tRNA => siroheme (module M00846, complete in this genome)
1. L-Glutamyl-tRNA(Glu) <=> (S)-4-Amino-5-oxopentanoate. Reaction R04109 (DSYM_25350), as in step 2 of module M00121.
2. (S)-4-Amino-5-oxopentanoate <=> 5-Aminolevulinate. Reaction R02272 (DSYM_28800), as in step 3 of module M00121.
3. 5-Aminolevulinate <=> Porphobilinogen. Reaction R00036 (DSYM_04960), as in step 4 of module M00121.
4. Porphobilinogen <=> Hydroxymethylbilane. Reaction R00084 (DSYM_25230), as in step 5 of module M00121.
5. Hydroxymethylbilane <=> Uroporphyrinogen III. Reaction R03165 (DSYM_25220), as in step 6 of module M00121.
6. Uroporphyrinogen III <=> Precorrin 2. 2 S-Adenosyl-L-methionine + Uroporphyrinogen III <=> 2 S-Adenosyl-L-homocysteine + Precorrin 2 (R03194, EC 2.1.1.107). Catalysed by uroporphyrin-III C-methyltransferase / precorrin-2 dehydrogenase / sirohydrochlorin ferrochelatase: DSYM_11100; uroporphyrin-III C-methyltransferase: DSYM_25210.
7. Precorrin 2 <=> Sirohydrochlorin. Precorrin 2 + NAD+ <=> Sirohydrochlorin + NADH + H+ (R03947, EC 1.3.1.76). Catalysed by uroporphyrin-III C-methyltransferase / precorrin-2 dehydrogenase / sirohydrochlorin ferrochelatase: DSYM_11100.
8. Sirohydrochlorin <=> Siroheme. Siroheme + 2 H+ <=> Fe2+ + Sirohydrochlorin (R02864, EC 4.99.1.4). Catalysed by uroporphyrin-III C-methyltransferase / precorrin-2 dehydrogenase / sirohydrochlorin ferrochelatase: DSYM_11100.

PreQ1 biosynthesis, GTP => 7-Aminomethyl-7-deazaguanine (module M00988, complete in this genome)
1. GTP <=> Formamidopyrimidine nucleoside triphosphate. Reaction R00428 (DSYM_09580, DSYM_22760), as in step 1 of module M00126.
2. Formamidopyrimidine nucleoside triphosphate <=> 2,5-Diaminopyrimidine nucleoside triphosphate. Reaction R05046 (DSYM_09580, DSYM_22760), as in step 2 of module M00126.
3. 2,5-Diaminopyrimidine nucleoside triphosphate <=> 2,5-Diamino-6-(5'-triphosphoryl-3',4'-trihydroxy-2'-oxopentyl)-amino-4-oxopyrimidine. Reaction R05048 (DSYM_09580, DSYM_22760), as in step 3 of module M00126.
4. 2,5-Diamino-6-(5'-triphosphoryl-3',4'-trihydroxy-2'-oxopentyl)-amino-4-oxopyrimidine <=> 7,8-Dihydroneopterin 3'-triphosphate. Reaction R04639 (DSYM_09580, DSYM_22760), as in step 4 of module M00126.
5. 7,8-Dihydroneopterin 3'-triphosphate <=> 6-Carboxy-5,6,7,8-tetrahydropterin. 7,8-Dihydroneopterin 3'-triphosphate + H2O <=> 6-Carboxy-5,6,7,8-tetrahydropterin + Acetaldehyde + Triphosphate (R09959, EC 4.1.2.50). Catalysed by 6-pyruvoyltetrahydropterin/6-carboxytetrahydropterin synthase: DSYM_17040.
6. 6-Carboxy-5,6,7,8-tetrahydropterin <=> 7-Carboxy-7-carbaguanine. 6-Carboxy-5,6,7,8-tetrahydropterin <=> 7-Carboxy-7-carbaguanine + Ammonia (R10002, EC 4.3.99.3). Catalysed by 7-carboxy-7-deazaguanine synthase: DSYM_27650.
7. 7-Carboxy-7-carbaguanine <=> 7-Cyano-7-carbaguanine. 2 ATP + Ammonia + 7-Carboxy-7-carbaguanine <=> 2 AMP + 2 Diphosphate + 7-Cyano-7-carbaguanine (R09978, EC 6.3.4.20). Catalysed by 7-cyano-7-deazaguanine synthase: DSYM_27660.
8. 7-Cyano-7-carbaguanine <=> 7-Aminomethyl-7-carbaguanine. 7-Aminomethyl-7-carbaguanine + 2 NADP+ <=> 7-Cyano-7-carbaguanine + 2 NADPH + 2 H+ (R07605, EC 1.7.1.13). Catalysed by 7-cyano-7-deazaguanine reductase: DSYM_14370.

Shikimate pathway, phosphoenolpyruvate + erythrose-4P => chorismate (module M00022, complete in this genome)
1. Phosphoenolpyruvate + D-Erythrose 4-phosphate <=> 2-Dehydro-3-deoxy-D-arabino-heptonate 7-phosphate. Phosphoenolpyruvate + D-Erythrose 4-phosphate + H2O <=> 2-Dehydro-3-deoxy-D-arabino-heptonate 7-phosphate + Orthophosphate (R01826, EC 2.5.1.54). Catalysed by 3-deoxy-7-phosphoheptulonate synthase: DSYM_08030, DSYM_14990.
2. 2-Dehydro-3-deoxy-D-arabino-heptonate 7-phosphate <=> 3-Dehydroquinate. 2-Dehydro-3-deoxy-D-arabino-heptonate 7-phosphate <=> 3-Dehydroquinate + Orthophosphate (R03083, EC 4.2.3.4). Catalysed by 3-dehydroquinate synthase: DSYM_27090.
3. 3-Dehydroquinate <=> 3-Dehydroshikimate. 3-Dehydroquinate <=> 3-Dehydroshikimate + H2O (R03084, EC 4.2.1.10). Catalysed by 3-dehydroquinate dehydratase II: DSYM_02860.
4. 3-Dehydroshikimate <=> Shikimate. Shikimate + NADP+ <=> 3-Dehydroshikimate + NADPH + H+ (R02413, EC 1.1.1.25). Catalysed by shikimate dehydrogenase: DSYM_28850.
5. Shikimate <=> Shikimate 3-phosphate. ATP + Shikimate <=> ADP + Shikimate 3-phosphate (R02412, EC 2.7.1.71). Catalysed by shikimate kinase: DSYM_27100.
6. Shikimate 3-phosphate <=> 5-O-(1-Carboxyvinyl)-3-phosphoshikimate. Phosphoenolpyruvate + Shikimate 3-phosphate <=> Orthophosphate + 5-O-(1-Carboxyvinyl)-3-phosphoshikimate (R03460, EC 2.5.1.19). Catalysed by 3-phosphoshikimate 1-carboxyvinyltransferase: DSYM_20050.
7. 5-O-(1-Carboxyvinyl)-3-phosphoshikimate <=> Chorismate. 5-O-(1-Carboxyvinyl)-3-phosphoshikimate <=> Chorismate + Orthophosphate (R01714, EC 4.2.3.5). Catalysed by chorismate synthase: DSYM_10460.

UDP-MurNAc biosynthesis, Fru-6P => UDP-MurNAc (module M00995, complete in this genome)
1. D-Fructose 6-phosphate <=> D-Glucosamine 6-phosphate. L-Glutamine + D-Fructose 6-phosphate <=> L-Glutamate + D-Glucosamine 6-phosphate (R00768, EC 2.6.1.16). Catalysed by glutamine---fructose-6-phosphate transaminase (isomerizing): DSYM_27020.
2. D-Glucosamine 6-phosphate <=> alpha-D-Glucosamine 1-phosphate. alpha-D-Glucosamine 1-phosphate <=> D-Glucosamine 6-phosphate (R02060, EC 5.4.2.10). Catalysed by phosphoglucosamine mutase: DSYM_20580.
3. alpha-D-Glucosamine 1-phosphate <=> N-Acetyl-alpha-D-glucosamine 1-phosphate. Acetyl-CoA + alpha-D-Glucosamine 1-phosphate <=> CoA + N-Acetyl-alpha-D-glucosamine 1-phosphate (R05332, EC 2.3.1.157). Catalysed by bifunctional UDP-N-acetylglucosamine pyrophosphorylase / glucosamine-1-phosphate N-acetyltransferase: DSYM_27030.
4. N-Acetyl-alpha-D-glucosamine 1-phosphate <=> UDP-N-acetyl-alpha-D-glucosamine. UTP + N-Acetyl-alpha-D-glucosamine 1-phosphate <=> Diphosphate + UDP-N-acetyl-alpha-D-glucosamine (R00416, EC 2.7.7.23). Catalysed by bifunctional UDP-N-acetylglucosamine pyrophosphorylase / glucosamine-1-phosphate N-acetyltransferase: DSYM_27030.
5. UDP-N-acetyl-alpha-D-glucosamine <=> UDP-N-acetyl-3-(1-carboxyvinyl)-D-glucosamine. Phosphoenolpyruvate + UDP-N-acetyl-alpha-D-glucosamine <=> UDP-N-acetyl-3-(1-carboxyvinyl)-D-glucosamine + Orthophosphate (R00660, EC 2.5.1.7). Catalysed by UDP-N-acetylglucosamine 1-carboxyvinyltransferase: DSYM_06190.
6. UDP-N-acetyl-3-(1-carboxyvinyl)-D-glucosamine <=> UDP-N-acetylmuramate. UDP-N-acetylmuramate + NAD+ <=> UDP-N-acetyl-3-(1-carboxyvinyl)-D-glucosamine + NADH + H+ (R03191, EC 1.3.1.98). Catalysed by UDP-N-acetylmuramate dehydrogenase: DSYM_06580. Alternatively: UDP-N-acetylmuramate + NADP+ <=> UDP-N-acetyl-3-(1-carboxyvinyl)-D-glucosamine + NADPH + H+ (R03192, EC 1.3.1.98). Catalysed by UDP-N-acetylmuramate dehydrogenase: DSYM_06580.

Tryptophan biosynthesis, chorismate => tryptophan (module M00023, complete in this genome)
1. Chorismate <=> Anthranilate. Chorismate + Ammonia <=> Anthranilate + Pyruvate + H2O (R00985, EC 4.1.3.27). Catalysed by anthranilate synthase component I: DSYM_06740; anthranilate synthase component II: DSYM_06760. Alternatively: Chorismate + L-Glutamine <=> Anthranilate + Pyruvate + L-Glutamate (R00986, EC 4.1.3.27). Catalysed by anthranilate synthase component I: DSYM_06740; anthranilate synthase component II: DSYM_06760.
2. Anthranilate <=> N-(5-Phospho-D-ribosyl)anthranilate. N-(5-Phospho-D-ribosyl)anthranilate + Diphosphate <=> Anthranilate + 5-Phospho-alpha-D-ribose 1-diphosphate (R01073, EC 2.4.2.18). Catalysed by anthranilate phosphoribosyltransferase: DSYM_06790.
3. N-(5-Phospho-D-ribosyl)anthranilate <=> 1-(2-Carboxyphenylamino)-1-deoxy-D-ribulose 5-phosphate (R03509, EC 5.3.1.24). Catalysed by phosphoribosylanthranilate isomerase: DSYM_10540.
4. 1-(2-Carboxyphenylamino)-1-deoxy-D-ribulose 5-phosphate <=> Indoleglycerol phosphate. 1-(2-Carboxyphenylamino)-1-deoxy-D-ribulose 5-phosphate <=> Indoleglycerol phosphate + CO2 + H2O (R03508, EC 4.1.1.48). Catalysed by indole-3-glycerol phosphate synthase: DSYM_06800.
5. Indoleglycerol phosphate <=> L-Tryptophan. L-Serine + Indoleglycerol phosphate <=> L-Tryptophan + D-Glyceraldehyde 3-phosphate + H2O (R02722, EC 4.2.1.20). Catalysed by tryptophan synthase alpha chain: DSYM_10560; tryptophan synthase beta chain: DSYM_10550; tryptophan synthase beta chain: DSYM_03350.

Glyoxylate cycle (module M00012, complete in this genome)
1. Acetyl-CoA + Oxaloacetate <=> Citrate. Reaction R00351 (DSYM_17980), as in step 1 of module M00009.
2. Citrate <=> cis-Aconitate. Reaction R01325 (DSYM_18160, DSYM_18070), as in step 2 of module M00009.
3. cis-Aconitate <=> Isocitrate. Reaction R01900 (DSYM_18160, DSYM_18070), as in step 2 of module M00009.
4. Isocitrate <=> Glyoxylate. Isocitrate <=> Succinate + Glyoxylate (R00479, EC 4.1.3.1). Catalysed by isocitrate/methylisocitrate lyase: DSYM_09850.
5. Acetyl-CoA + Glyoxylate <=> (S)-Malate. (S)-Malate + CoA <=> Acetyl-CoA + H2O + Glyoxylate (R00472, EC 2.3.3.9). Catalysed by malate synthase: DSYM_09710.
6. (S)-Malate <=> Oxaloacetate. Reaction R00342 (DSYM_18050), as in step 10 of module M00009.

Threonine biosynthesis, aspartate => homoserine => threonine (module M00018, complete in this genome)
1. L-Aspartate <=> 4-Phospho-L-aspartate. Reaction R00480 (DSYM_17010), as in step 1 of module M00016.
2. 4-Phospho-L-aspartate <=> L-Aspartate 4-semialdehyde. Reaction R02291 (DSYM_10500), as in step 2 of module M00016.
3. L-Aspartate 4-semialdehyde <=> L-Homoserine. L-Homoserine + NAD+ <=> L-Aspartate 4-semialdehyde + NADH + H+ (R01773, EC 1.1.1.3). Catalysed by homoserine dehydrogenase: DSYM_18780. Alternatively: L-Homoserine + NADP+ <=> L-Aspartate 4-semialdehyde + NADPH + H+ (R01775, EC 1.1.1.3). Catalysed by homoserine dehydrogenase: DSYM_18780.
4. L-Homoserine <=> O-Phospho-L-homoserine. ATP + L-Homoserine <=> ADP + O-Phospho-L-homoserine (R01771, EC 2.7.1.39). Catalysed by phosphoserine / homoserine phosphotransferase: DSYM_23160.
5. O-Phospho-L-homoserine <=> L-Threonine. O-Phospho-L-homoserine + H2O <=> L-Threonine + Orthophosphate (R01466, EC 4.2.3.1). Catalysed by threonine synthase: DSYM_18750.

Ornithine biosynthesis, glutamate => ornithine (module M00028, complete in this genome)
1. L-Glutamate <=> N-Acetyl-L-glutamate. Acetyl-CoA + L-Glutamate <=> CoA + N-Acetyl-L-glutamate (R00259, EC 2.3.1.1). Catalysed by glutamate N-acetyltransferase / amino-acid N-acetyltransferase: DSYM_06690; amino-acid N-acetyltransferase: DSYM_24840.
2. N-Acetyl-L-glutamate <=> N-Acetyl-L-glutamate 5-phosphate. ATP + N-Acetyl-L-glutamate <=> ADP + N-Acetyl-L-glutamate 5-phosphate (R02649, EC 2.7.2.8). Catalysed by acetylglutamate kinase: DSYM_04990.
3. N-Acetyl-L-glutamate 5-phosphate <=> N-Acetyl-L-glutamate 5-semialdehyde. N-Acetyl-L-glutamate 5-semialdehyde + Orthophosphate + NADP+ <=> N-Acetyl-L-glutamate 5-phosphate + NADPH + H+ (R03443, EC 1.2.1.38). Catalysed by N-acetyl-gamma-glutamyl-phosphate reductase: DSYM_05210.
4. N-Acetyl-L-glutamate 5-semialdehyde <=> N-Acetylornithine. N-Acetylornithine + 2-Oxoglutarate <=> N-Acetyl-L-glutamate 5-semialdehyde + L-Glutamate (R02283, EC 2.6.1.11). Catalysed by acetylornithine/N-succinyldiaminopimelate aminotransferase: DSYM_10200.
5. N-Acetylornithine <=> L-Ornithine. N-Acetylornithine + L-Glutamate <=> L-Ornithine + N-Acetyl-L-glutamate (R02282, EC 2.3.1.35). Catalysed by glutamate N-acetyltransferase / amino-acid N-acetyltransferase: DSYM_06690.

Guanine ribonucleotide biosynthesis, IMP => GDP,GTP (module M00050, complete in this genome)
1. IMP <=> Xanthosine 5'-phosphate. IMP + NAD+ + H2O <=> Xanthosine 5'-phosphate + NADH + H+ (R01130, EC 1.1.1.205). Catalysed by IMP dehydrogenase: DSYM_15520.
2. Xanthosine 5'-phosphate <=> GMP. ATP + Xanthosine 5'-phosphate + Ammonia <=> AMP + Diphosphate + GMP (R01230, EC 6.3.5.2). Catalysed by GMP synthase (glutamine-hydrolysing): DSYM_15530. Alternatively: ATP + Xanthosine 5'-phosphate + L-Glutamine + H2O <=> AMP + Diphosphate + GMP + L-Glutamate (R01231, EC 6.3.5.2). Catalysed by GMP synthase (glutamine-hydrolysing): DSYM_15530.
3. GMP <=> GDP. ATP + GMP <=> ADP + GDP (R00332, EC 2.7.4.8). Catalysed by guanylate kinase: DSYM_00990.
4. GDP <=> GTP. ATP + GDP <=> ADP + GTP (R00330, EC 2.7.4.6). Catalysed by nucleoside-diphosphate kinase: DSYM_10790.

Pyrimidine ribonucleotide biosynthesis, UMP => UDP/UTP,CDP/CTP (module M00052, complete in this genome)
1. UMP <=> UDP. ATP + UMP <=> ADP + UDP (R00158, EC 2.7.4.22). Catalysed by uridylate kinase: DSYM_15290.
2. UDP <=> UTP. ATP + UDP <=> ADP + UTP (R00156, EC 2.7.4.6). Catalysed by nucleoside-diphosphate kinase: DSYM_10790.
3. UTP <=> CTP. ATP + UTP + Ammonia <=> ADP + Orthophosphate + CTP (R00571, EC 6.3.4.2). Catalysed by CTP synthase: DSYM_12240. Alternatively: ATP + UTP + L-Glutamine + H2O <=> ADP + Orthophosphate + CTP + L-Glutamate (R00573, EC 6.3.4.2). Catalysed by CTP synthase: DSYM_12240.
4. CTP <=> CDP. ATP + CDP <=> ADP + CTP (R00570, EC 2.7.4.6). Catalysed by nucleoside-diphosphate kinase: DSYM_10790.

ADP-LDmanHep biosynthesis, sedoheptulose-7P => ADP-LDmanHep (module M00064, complete in this genome)
1. Sedoheptulose 7-phosphate <=> D-glycero-beta-D-manno-Heptose 7-phosphate (R05645, EC 5.3.1.28). Catalysed by D-sedoheptulose 7-phosphate isomerase: DSYM_06390.
2. D-glycero-beta-D-manno-Heptose 7-phosphate <=> D-glycero-beta-D-manno-Heptose 1,7-bisphosphate. ATP + D-glycero-beta-D-manno-Heptose 7-phosphate <=> ADP + D-glycero-beta-D-manno-Heptose 1,7-bisphosphate (R05646, EC 2.7.1.167). Catalysed by D-glycero-beta-D-manno-heptose-7-phosphate kinase: DSYM_19990.
3. D-glycero-beta-D-manno-Heptose 1,7-bisphosphate <=> D-glycero-beta-D-manno-Heptose 1-phosphate. D-glycero-beta-D-manno-Heptose 1,7-bisphosphate + H2O <=> D-glycero-beta-D-manno-Heptose 1-phosphate + Orthophosphate (R05647, EC 3.1.3.82). Catalysed by D-glycero-D-manno-heptose 1,7-bisphosphate phosphatase: DSYM_03640.
4. D-glycero-beta-D-manno-Heptose 1-phosphate <=> ADP-D-glycero-beta-D-manno-heptose. ATP + D-glycero-beta-D-manno-Heptose 1-phosphate <=> Diphosphate + ADP-D-glycero-beta-D-manno-heptose (R05644, EC 2.7.7.70). Catalysed by D-glycero-beta-D-manno-heptose 1-phosphate adenylyltransferase: DSYM_06370.
5. ADP-D-glycero-beta-D-manno-heptose <=> ADP-L-glycero-beta-D-manno-heptose (R05176, EC 5.1.3.20). Catalysed by ADP-L-glycero-D-manno-heptose 6-epimerase: DSYM_19980.

NAD biosynthesis, aspartate => quinolinate => NAD (module M00115, complete in this genome)
1. L-Aspartate <=> Iminoaspartate. L-Aspartate + Oxygen <=> Iminoaspartate + Hydrogen peroxide (R00481, EC 1.4.3.16). Catalysed by L-aspartate oxidase: DSYM_15970.
2. Iminoaspartate <=> Quinolinate. Quinolinate + 2 H2O + Orthophosphate <=> Iminoaspartate + Glycerone phosphate (R04292, EC 2.5.1.72). Catalysed by quinolinate synthase: DSYM_03230.
3. Quinolinate <=> Nicotinate D-ribonucleotide. Nicotinate D-ribonucleotide + Diphosphate + CO2 <=> Quinolinate + 5-Phospho-alpha-D-ribose 1-diphosphate (R03348, EC 2.4.2.19). Catalysed by nicotinate-nucleotide pyrophosphorylase (carboxylating): DSYM_18730.
4. Nicotinate D-ribonucleotide <=> Deamino-NAD+. ATP + Nicotinate D-ribonucleotide <=> Diphosphate + Deamino-NAD+ (R03005, EC 2.7.7.18). Catalysed by nicotinate-nucleotide adenylyltransferase: DSYM_01480.
5. Deamino-NAD+ <=> NAD+. ATP + Deamino-NAD+ + L-Glutamine + H2O <=> AMP + Diphosphate + NAD+ + L-Glutamate (R00257, EC 6.3.5.1). Catalysed by NAD+ synthase (glutamine-hydrolysing): DSYM_21950.

Coenzyme A biosynthesis, pantothenate => CoA (module M00120, complete in this genome)
1. Pantothenate <=> D-4'-Phosphopantothenate. ATP + Pantothenate <=> ADP + D-4'-Phosphopantothenate (R03018, EC 2.7.1.33). Catalysed by type III pantothenate kinase: DSYM_03330.
2. D-4'-Phosphopantothenate <=> (R)-4'-Phosphopantothenoyl-L-cysteine. CTP + D-4'-Phosphopantothenate + L-Cysteine <=> CMP + Diphosphate + (R)-4'-Phosphopantothenoyl-L-cysteine (R04231, EC 6.3.2.5). Catalysed by phosphopantothenoylcysteine decarboxylase / phosphopantothenate---cysteine ligase: DSYM_09450.
3. (R)-4'-Phosphopantothenoyl-L-cysteine <=> Pantetheine 4'-phosphate. (R)-4'-Phosphopantothenoyl-L-cysteine <=> Pantetheine 4'-phosphate + CO2 (R03269, EC 4.1.1.36). Catalysed by phosphopantothenoylcysteine decarboxylase / phosphopantothenate---cysteine ligase: DSYM_09450.
4. Pantetheine 4'-phosphate <=> Dephospho-CoA. ATP + Pantetheine 4'-phosphate <=> Diphosphate + Dephospho-CoA (R03035, EC 2.7.7.3). Catalysed by pantetheine-phosphate adenylyltransferase: DSYM_03050.
5. Dephospho-CoA <=> CoA. ATP + Dephospho-CoA <=> ADP + CoA (R00130, EC 2.7.1.24). Catalysed by dephospho-CoA kinase: DSYM_03370.

Biotin biosynthesis, pimeloyl-ACP/CoA => biotin (module M00123, complete in this genome)
1. Pimeloyl-[acyl-carrier protein] <=> 8-Amino-7-oxononanoate. Pimeloyl-[acyl-carrier protein] + L-Alanine <=> 8-Amino-7-oxononanoate + Acyl-carrier protein + CO2 (R10124, EC 2.3.1.47). Catalysed by 8-amino-7-oxononanoate synthase: DSYM_18330.
2. New starting compound: Pimeloyl-CoA <=> 8-Amino-7-oxononanoate. Pimeloyl-CoA + L-Alanine <=> 8-Amino-7-oxononanoate + CoA + CO2 (R03210, EC 2.3.1.47). Catalysed by 8-amino-7-oxononanoate synthase: DSYM_18330.
3. 8-Amino-7-oxononanoate <=> 7,8-Diaminononanoate. S-Adenosyl-L-methionine + 8-Amino-7-oxononanoate <=> S-Adenosyl-4-methylthio-2-oxobutanoate + 7,8-Diaminononanoate (R03231, EC 2.6.1.62). Catalysed by adenosylmethionine---8-amino-7-oxononanoate aminotransferase: DSYM_18320.
4. 7,8-Diaminononanoate <=> Dethiobiotin. ATP + 7,8-Diaminononanoate + CO2 <=> ADP + Orthophosphate + Dethiobiotin (R03182, EC 6.3.3.3). Catalysed by dethiobiotin synthetase: DSYM_18340.
5. Dethiobiotin <=> Biotin. Dethiobiotin + Sulfur donor + 2 S-Adenosyl-L-methionine + 2 e- + 2 H+ <=> Biotin + 2 L-Methionine + 2 5'-Deoxyadenosine (R01078, EC 2.8.1.6). Catalysed by biotin synthase: DSYM_04910.

Molybdenum cofactor biosynthesis, GTP => molybdenum cofactor (module M00880, complete in this genome)
1. GTP <=> (8S)-3',8-Cyclo-7,8-dihydroguanosine 5'-triphosphate. GTP + S-Adenosyl-L-methionine + Reduced acceptor <=> (8S)-3',8-Cyclo-7,8-dihydroguanosine 5'-triphosphate + 5'-Deoxyadenosine + L-Methionine + Acceptor (R09394, EC 4.1.99.22). Catalysed by GTP 3',8-cyclase: DSYM_14680.
2. (8S)-3',8-Cyclo-7,8-dihydroguanosine 5'-triphosphate <=> Precursor Z. (8S)-3',8-Cyclo-7,8-dihydroguanosine 5'-triphosphate + H2O <=> Precursor Z + Diphosphate (R11372, EC 4.6.1.17). Catalysed by cyclic pyranopterin monophosphate synthase: DSYM_23280.
3. Precursor Z <=> Molybdopterin. Precursor Z + 2 Thiocarboxy-[sulfur-carrier protein] <=> Molybdopterin + 2 Sulfur-carrier protein (R09395, EC 2.8.1.12). Catalysed by molybdopterin synthase catalytic subunit: DSYM_17670.
4. Molybdopterin <=> Adenylated molybdopterin. ATP + Molybdopterin <=> Diphosphate + Adenylated molybdopterin (R09726, EC 2.7.7.75). Catalysed by molybdopterin adenylyltransferase: DSYM_04490.
5. Adenylated molybdopterin <=> Molybdoenzyme molybdenum cofactor. Adenylated molybdopterin + Molybdate <=> Molybdoenzyme molybdenum cofactor + AMP + H2O (R09735, EC 2.10.1.1). Catalysed by molybdopterin molybdotransferase: DSYM_14660, DSYM_17690.

Adenine ribonucleotide biosynthesis, IMP => ADP,ATP (module M00049, complete in this genome)
1. IMP <=> N6-(1,2-Dicarboxyethyl)-AMP. GTP + IMP + L-Aspartate <=> GDP + Orthophosphate + N6-(1,2-Dicarboxyethyl)-AMP (R01135, EC 6.3.4.4). Catalysed by adenylosuccinate synthase: DSYM_10950.
2. N6-(1,2-Dicarboxyethyl)-AMP <=> AMP. N6-(1,2-Dicarboxyethyl)-AMP <=> Fumarate + AMP (R01083, EC 4.3.2.2). Catalysed by adenylosuccinate lyase: DSYM_08870.
3. AMP <=> ADP. ATP + AMP <=> 2 ADP (R00127, EC 2.7.4.3). Catalysed by adenylate kinase: DSYM_10100.
4. ADP <=> ATP. ATP + NDP <=> ADP + Nucleoside triphosphate (R00331, EC 2.7.4.6). Catalysed by nucleoside-diphosphate kinase: DSYM_10790.

Benzoyl-CoA degradation, benzoyl-CoA => 3-hydroxypimeloyl-CoA (module M00541, complete in this genome)
1. Benzoyl-CoA <=> Cyclohexa-1,5-diene-1-carbonyl-CoA. Benzoyl-CoA + Reduced ferredoxin + 2 ATP + 2 H2O <=> Cyclohexa-1,5-diene-1-carbonyl-CoA + Oxidized ferredoxin + 2 Orthophosphate + 2 ADP (R02451, EC 1.3.7.8). Catalysed by benzoyl-CoA reductase subunit C: DSYM_16310, DSYM_19020; benzoyl-CoA reductase subunit B: DSYM_16300, DSYM_19010, DSYM_23700; benzoyl-CoA reductase subunit A: DSYM_16280; benzoyl-CoA reductase subunit D: DSYM_16290.
2. Cyclohexa-1,5-diene-1-carbonyl-CoA <=> 6-Hydroxycyclohex-1-ene-1-carbonyl-CoA. Cyclohexa-1,5-diene-1-carbonyl-CoA + H2O <=> 6-Hydroxycyclohex-1-ene-1-carbonyl-CoA (R05597, EC 4.2.1.100). Catalysed by cyclohexa-1,5-dienecarbonyl-CoA hydratase: DSYM_16330.
3. 6-Hydroxycyclohex-1-ene-1-carbonyl-CoA <=> 6-Oxocyclohex-1-ene-1-carbonyl-CoA. 6-Hydroxycyclohex-1-ene-1-carbonyl-CoA + NAD+ <=> 6-Oxocyclohex-1-ene-1-carbonyl-CoA + NADH + H+ (R05581, EC 1.1.1.368). Catalysed by 6-hydroxycyclohex-1-ene-1-carbonyl-CoA dehydrogenase: DSYM_16340.
4. 6-Oxocyclohex-1-ene-1-carbonyl-CoA <=> 3-Hydroxypimeloyl-CoA. 6-Oxocyclohex-1-ene-1-carbonyl-CoA + 2 H2O <=> 3-Hydroxypimeloyl-CoA (R05594, EC 3.7.1.21). Catalysed by 6-oxocyclohex-1-ene-carbonyl-CoA hydrolase: DSYM_16350.

Glycine cleavage system (module M00621, complete in this genome)
1. Glycine + Lipoylprotein <=> [Protein]-S8-aminomethyldihydrolipoyllysine + CO2 (R03425, EC 1.4.4.2). Catalysed by glycine cleavage system P protein (glycine dehydrogenase): DSYM_12320.
2. [Protein]-S8-aminomethyldihydrolipoyllysine + Tetrahydrofolate <=> Dihydrolipoylprotein + 5,10-Methylenetetrahydrofolate + Ammonia (R04125, EC 2.1.2.10). Catalysed by glycine cleavage system T protein (aminomethyltransferase): DSYM_12340.
3. Dihydrolipoylprotein <=> Lipoylprotein. Dihydrolipoylprotein + NAD+ <=> Lipoylprotein + NADH + H+ (R03815, EC 1.8.1.4). Catalysed by dihydrolipoyl dehydrogenase: DSYM_17950, DSYM_24780, DSYM_25950.
4. From the substrate of step 2: Glycine + Tetrahydrofolate <=> Ammonia + 5,10-Methylenetetrahydrofolate. Glycine + Tetrahydrofolate + NAD+ <=> 5,10-Methylenetetrahydrofolate + Ammonia + CO2 + NADH + H+ (R01221, EC 1.4.1.27). Catalysed by glycine cleavage system P protein (glycine dehydrogenase): DSYM_12320; dihydrolipoyl dehydrogenase: DSYM_17950, DSYM_24780, DSYM_25950; glycine cleavage system T protein (aminomethyltransferase): DSYM_12340; glycine cleavage system H protein: DSYM_12330, DSYM_14750.

Leucine biosynthesis, 2-oxoisovalerate => 2-oxoisocaproate (module M00432, complete in this genome)
1. 3-Methyl-2-oxobutanoic acid + Acetyl-CoA <=> alpha-Isopropylmalate. alpha-Isopropylmalate + CoA <=> Acetyl-CoA + 3-Methyl-2-oxobutanoic acid + H2O (R01213, EC 2.3.3.13). Catalysed by 2-isopropylmalate synthase: DSYM_22850, DSYM_30530.
